1283.78 (emmamglass/ProbioticsAndWomensHealth): Carotenoid biosynthesis
Organism: Staphylococcus haemolyticus
3 reactions and 2 genes.
The model file names no subsystems; reactions are grouped by the subsystem or pathway that their identifiers have in BiGG, VMH, KEGG or MetaCyc, so a group may be only a fragment of its pathway.
Gene identifiers with a prefix, such as sha:SH0491, appear to be sequence matches in KEGG and can belong to other species.

- FADH2 + (4E,6E,8E,10E,12E,14E,16E,18E,20E)-2,6,10,15,19,23-hexamethyltetracosa-2,4,6,8,10,12,14,16,18,20,22-undecaene => 4,4'-Diaponeurosporene + FAD in the cytosol. 4,4'-Diapophytoene:Fad Oxidoreductase (EC 1.3.8.2), encoded by sha:SH0491.
- Presqualene diphosphate => PPi + H+ + Dehydrosqualene in the cytosol. Presqualene-Diphosphate Diphosphate-Lyase (15-Cis-4,4'-Diapophytoene-Forming) (EC 2.5.1.96), encoded by sha:SH0490.
- Dehydrosqualene => 4,4'-Diaponeurosporene + 6 H+ in the cytosol. 4,4'-Diapophytoene:Fad Oxidoreductase (EC 1.3.8.2), encoded by sha:SH0491.